One subsystem of AGORA2 Lactobacillus iners UPII 143 D, a genome-scale metabolic model of Lactobacillus iners UPII 143 D, version 2.01: 3 reactions and 2 genes.
Reactions are grouped by the subsystem they have in other AGORA2 strains.

1. 7alpha,12alpha-dihydroxy-3-oxochol-4-enoate hydro-lyase
   7alpha,12alpha-Dihydroxy-3-oxochol-4-enoate ⇌ H2O + 12alpha-Hydroxy-3-oxochola-4,6-dienoate  (cytoplasm)
   Genes: eno or eno

2. Glycodeoxycholate hydrolysis by bile salt hydrolase (EC 3.5.1.24)
   Glycodeoxycholic Acid + H2O → deoxycholic acid + Glycine + H+  (extracellular)
   Genes: HMPREF0522_RS00630

3. Taurodeoxycholate hydrolysis by bile salt hydrolase (EC 3.5.1.24)
   H2O + Taurodeoxycholic acid → deoxycholic acid + Taurine  (extracellular)
   Genes: HMPREF0522_RS00630

Genes: eno, HMPREF0522_RS00630

Subsystem: Bile acid metabolism